L-ascorbate biosynthesis VI (engineered pathway) in an organism or community that the file does not name
Subsystem of R_gnavus (DriesClose/Validation-PaRMMoSaHN), a genome-scale metabolic model of an organism or community that the file does not name. It holds 8 reactions and 2 genes.

- H2O + Gluconolactone => H+ + GLCN in the cytosol. D-Glucono-1,5-lactone lactonohydrolase (EC 3.1.1.17), no gene assigned. KEGG R01519; MetaNetX MNXR107037.
- H2O + L-Arabinono-1,5-lactone => H+ + L-Arabinonate in the cytosol. L-Arabinono-1,5-lactone lactonohydrolase (EC 3.1.1.17), no gene assigned.
- H2O + L-Gulonolactone <=> H+ + Gulonate in the cytosol. L-Gulono-1,4-lactone lactonohydrolase (EC 3.1.1.17), no gene assigned. KEGG R02933; MetaNetX MNXR100250.
- H2O + 2-Oxepanone => H+ + 6-Hydroxyhexanoate in the cytosol. epsilon-Caprolactone lactonohydrolase (EC 3.1.1.17), no gene assigned. KEGG R03751; MetaNetX MNXR108397.
- H2O + Dehydroascorbate => 2,3-Dioxo-L-gulonate in the cytosol. L-Dehydroascorbate lactonohydrolase (EC 3.1.1.17), no gene assigned. KEGG R04785; MetaNetX MNXR97151.
- NADP + 2-Dehydro-D-gluconate <=> H+ + NADPH + 2,5-diketo-D-gluconate in the cytosol. 2-dehydro-D-gluconate:NADP+ 2-oxidoreductase (EC 1.1.1.274), encoded by BPNJPA_00280 or BPNJPA_09320. KEGG R05823; MetaNetX MNXR109861.
- H+ + NADPH + 2,5-diketo-D-gluconate <=> NADP + 2-Dehydro-L-gulonate in the cytosol. 2-dehydro-L-idonate:NADP+ 5-oxidoreductase (EC 1.1.1.274), encoded by BPNJPA_00280 or BPNJPA_09320.
- NADP + 2-Dehydro-D-galactonate <=> H+ + NADPH + 2,5-diketo-D-gluconate in the cytosol. 2-dehydro-L-idonate:NADP+ 5-oxidoreductase (EC 1.1.1.274), encoded by BPNJPA_00280 or BPNJPA_09320.

Genes: BPNJPA_00280, BPNJPA_09320